One subsystem of iFF708 (Sophlechim/Modelagem-in-silico-de-plataformas-microbianas-em-escala-gen-mica), a genome-scale metabolic model of Saccharomyces cerevisiae S288C: 20 reactions and 12 genes.

1. Probable alpha-glucosidase FSP2, EC 3.2.1.20
   maltose_C12H22O11 -> 2 alpha-D-glucose_C6H12O6  (cytosol)
   Genes: IMA4 [YJL221C]

2. Probable alpha-glucosidase FSP2, EC 3.2.1.20
   6-O-(alpha-D-Galactopyranosyl)-D-glucopyranose_C12H22O11 -> D-galactose_C6H12O6 + alpha-D-glucose_C6H12O6  (cytosol)
   Genes: IMA4 [YJL221C]

3. Alpha-galactosidase, EC 3.2.1.22
   epimelibiose_C12H22O11 <-> alpha-D-mannose_C6H12O6 + D-galactose_C6H12O6  (cytosol)
   Genes: YBR184W

4. Alpha-galactosidase, EC 3.2.1.22
   3-O-beta-D-galactosyl-sn-glycerol_C9H18O8 <-> glycerol_C3H8O3 + D-galactose_C6H12O6  (cytosol)
   Genes: YBR184W

5. Alpha-galactosidase, EC 3.2.1.22
   melibiitol_C12H24O11 <-> D-galactose_C6H12O6 + D-sorbitol_C6H14O6  (cytosol)
   Genes: YBR184W

6. Alpha-galactosidase, EC 3.2.1.22
   1-alpha-D-galactosyl-myo-inositol_C12H22O11 <-> D-galactose_C6H12O6 + myo-inositol_C6H12O6  (cytosol)
   Genes: YBR184W

7. Galactokinase, EC 2.7.1.6
   ATP_C10H16N5O13P3 + D-galactose_C6H12O6 -> D-galactose 1-phosphate_C6H13O9P + ADP_C10H15N5O10P2  (cytosol)
   Genes: GAL1 [YBR020W]

8. Galactose-1-phosphate uridylyltransferase, EC 2.7.7.12
   UDP-glucose_C15H24N2O17P2 + D-galactose 1-phosphate_C6H13O9P <-> D-glucose 1-phosphate_C6H13O9P + UDP-D-galactose_C15H24N2O17P2  (cytosol)
   Genes: GAL7 [YBR018C]

9. Probable UTP--glucose-1-phosphate uridylyltransferase, EC 2.7.7.9
   D-glucose 1-phosphate_C6H13O9P + UTP_C9H15N2O15P3 <-> diphosphate_H4O7P2 + UDP-glucose_C15H24N2O17P2  (cytosol)
   Genes: YHL012W

10. UTP--glucose-1-phosphate uridylyltransferase, EC 2.7.7.9
   D-glucose 1-phosphate_C6H13O9P + UTP_C9H15N2O15P3 <-> diphosphate_H4O7P2 + UDP-glucose_C15H24N2O17P2  (cytosol)
   Genes: UGP1 [YKL035W]

11. Galactose-1-phosphate uridylyltransferase, EC 2.7.7.12
   D-galactose 1-phosphate_C6H13O9P + UTP_C9H15N2O15P3 <-> diphosphate_H4O7P2 + UDP-D-galactose_C15H24N2O17P2  (cytosol)
   Genes: GAL7 [YBR018C]

12. UDP-glucose 4-epimerase, EC 5.1.3.2
   UDP-D-galactose_C15H24N2O17P2 <-> UDP-glucose_C15H24N2O17P2  (cytosol)
   Genes: GAL10 [YBR019C]

13. Probable alpha-glucosidase YJL216C, EC 3.2.1.20
   maltose_C12H22O11 -> 2 alpha-D-glucose_C6H12O6  (cytosol)
   Genes: IMA5 [YJL216C]

14. Probable alpha-glucosidase FSP2, EC 3.2.1.20
   maltose_C12H22O11 -> 2 alpha-D-glucose_C6H12O6  (cytosol)
   Genes: IMA1 [YGR287C]

15. Alpha-galactosidase, EC 3.2.1.22
   melibiose_C12H22O11 -> D-galactose_C6H12O6 + alpha-D-glucose_C6H12O6  (cytosol)
   Genes: YBR184W

16. Alpha-galactosidase, EC 3.2.1.22
   alpha-D-fucosides_C6H11O5R -> D-galactose_C6H12O6 + alpha-D-glucose_C6H12O6  (cytosol)
   Genes: YBR184W

17. Alpha-galactosidase, EC 3.2.1.22
   raffinose_C18H32O16 -> sucrose_C12H22O11 + D-galactose_C6H12O6  (cytosol)
   Genes: YBR184W

18. Alpha-glucosidase, EC 3.2.1.20
   maltose_C12H22O11 -> 2 alpha-D-glucose_C6H12O6  (cytosol)
   Genes: IMA3 [YIL172C]

19. Alpha-glucosidase MAL12, EC 3.2.1.20
   maltose_C12H22O11 -> 2 alpha-D-glucose_C6H12O6  (cytosol)
   Genes: MAL12 [YGR292W]

20. Alpha-glucosidase MAL32, EC 3.2.1.20
   maltose_C12H22O11 -> 2 alpha-D-glucose_C6H12O6  (cytosol)
   Genes: MAL32 [YBR299W]

Subsystem: Galactose metabolism